Skeletal Muscle ['T1(81384)'] (ACabbia/tissueModels-distance): Cysteine Metabolism
Organism: an organism or community that the file does not name
16 reactions and 12 genes.
The model file names no subsystems; reactions are grouped by the subsystem or pathway that their identifiers have in BiGG, VMH, KEGG or MetaCyc, so a group may be only a fragment of its pathway.

1. 3-sulfino-alanine transaminase (irreversible) (3SALATAi), EC 2.6.1.1
   3-sulfino-L-alanine(1-) + 2-oxoglutarate(2-) + H+ -> 3-sulfinylpyruvic acid + L-glutamate(1-)  (cytoplasm)
   Genes: HGNC:4432

2. 3-sulfinopyruvate hydrolase (spotaneous reaction) (3SPYRSP), EC 3.13.1
   3-sulfinylpyruvic acid + H2O -> H+ + pyruvate + hydrogensulfite  (cytoplasm)

3. 3-Mercaptopyruvate:cyanide sulfurtransferase Cysteine metabolism EC:2.8.1.2 (r0595)
   H+ + 3-mercaptopyruvate + hydrogensulfite -> hydroxidodioxidosulfidosulfate(1-) + pyruvate  (cytoplasm)
   Genes: HGNC:12388 or HGNC:7223

4. sulfite oxidase (SULFOX), EC 1.8.2.1
   2 ferricytochrome c [mitochondrion] + H2O [cytoplasm] + hydrogensulfite [cytoplasm] -> 2 ferrocytochrome c [mitochondrion] + 2 H+ [cytoplasm] + sulfate [cytoplasm]
   Genes: HGNC:11460

5. cysteine transaminase (CYSTA), EC 2.6.1.1, 2.6.1.3
   2-oxoglutarate(2-) + L-cysteine <-> L-glutamate(1-) + 3-mercaptopyruvate  (cytoplasm)
   Genes: HGNC:4432

6. L-Cysteate:2-oxoglutarate aminotransferase (LCYSTAT), EC 2.6.1.1
   L-cysteate(1-) + 2-oxoglutarate(2-) <-> 3-sulfonatopyruvate(2-) + L-glutamate(1-)  (cytoplasm)
   Genes: HGNC:4432

7. L-sulfolactate dehydrogenase (NAD+) (SLDx), EC 1.1.1.310
   NAD(1-) + (S)-3-sulfonatolactate(2-) <-> 3-sulfonatopyruvate(2-) + H+ + NADH(2-)  (cytoplasm)
   Genes: HGNC:17836 or HGNC:6970

8. 3-mercaptopyruvate sulfurtransferase (MCPST), EC 2.8.1.2
   hydrogen cyanide + 3-mercaptopyruvate -> H+ + pyruvate + thiocyanate  (cytoplasm)
   Genes: HGNC:7223

9. 3-sulfino-alanine transaminase (irreversible), mitochondrial (3SALATAim), EC 2.6.1.1
   3-sulfino-L-alanine(1-) + 2-oxoglutarate(2-) + H+ -> 3-sulfinylpyruvic acid + L-glutamate(1-)  (mitochondrion)
   Genes: HGNC:4433

10. 3-sulfinopyruvate hydrolase (spotaneous reaction), mitochondrial (3SPYRSPm), EC 3.13.1
   3-sulfinylpyruvic acid + H2O -> H+ + pyruvate + hydrogensulfite  (mitochondrion)

11. cysteine transaminase (mitochondrial) (CYSTAm), EC 2.6.1.1, 2.6.1.3
   2-oxoglutarate(2-) + L-cysteine <-> L-glutamate(1-) + 3-mercaptopyruvate  (mitochondrion)
   Genes: HGNC:4433

12. L-Cysteate:2-oxoglutarate aminotransferase, mitochondrial (LCYSTATm), EC 2.6.1.1
   L-cysteate(1-) + 2-oxoglutarate(2-) <-> 3-sulfonatopyruvate(2-) + L-glutamate(1-)  (mitochondrion)
   Genes: HGNC:4433

13. L-sulfolactate dehydrogenase (NAD+), mitochondrial (SLDxm), EC 1.1.1.310
   NAD(1-) + (S)-3-sulfonatolactate(2-) <-> 3-sulfonatopyruvate(2-) + H+ + NADH(2-)  (mitochondrion)
   Genes: HGNC:6971

14. adenylyl-sulfate kinase (ADSK), EC 2.7.1.25
   5'-adenylyl sulfate(2-) + ATP(4-) -> ADP(3-) + H+ + 3'-phosphonato-5'-adenylyl sulfate(4-)  (cytoplasm)
   Genes: HGNC:8603 or HGNC:8604

15. alanyl aminopeptidase (cys-gly) (AMPTASECG), EC 3.4.11.1, 3.4.11.2, 3.4.11.23
   L-cysteinylglycine + H2O -> L-cysteine + glycine  (cytoplasm)
   Genes: HGNC:500

16. 3,5-bisphosphate nucleotidase (BPNT), EC 3.1.3.7, 3.1.3.97
   H2O + adenosine 3',5'-bismonophosphate(4-) -> AMP(2-) + phosphate  (cytoplasm)
   Genes: HGNC:1096